Pathway: Sulfur cycle - Enterococcus faecium Aus0085
KEGG pathway efau01320
Organism: Enterococcus faecium Aus0085 (Prokaryotes > Bacteria > Bacilli > Enterococcus)
Projected from a reference pathway through KEGG orthologs, so not all of it need apply to this organism.
Class: Pathway map

Sulfur is one of the six most common chemical elements CHNOPS that constitute living organisms. This map shows a biogeochemical cycle of sulfur compounds and how different microorganisms are responsible for chemical transformations under different environments including atmospheric, hydrospheric and lithospheric environments. Details of chemical reactions and responsible enzymes are shown in map00920 for Sulfur metabolism. Here chemical transformations are represented by KEGG modules, including sulfur reduction from elemental sulfur to hydrogen sulfide by sulfur-reducing bacteria and archaea, sulfide oxidation from hydrogen sulfide to elemental sulfur by sulfur-oxidizing phototrophs, sulfur oxidataion from thiosulfate to sulfate by sulfur-oxidizing chemotrophs, dissimilatory sulfate reduction by sulfate-reducing bacteria and archaea, and assimilatory sulfate reduction by both prokaryotes and eukaryotes excluding animals.

## Reactions
* Hydrogen sulfide => L-Cysteine. O-Acetyl-L-serine + Hydrogen sulfide <=> L-Cysteine + Acetate (R00897, EC 2.5.1.47). Catalysed by cysteine synthase: cysM (EFAU085_00403), EFAU085_01339.

## Modules complete in this genome
* Cysteine biosynthesis, serine => cysteine (M00021)
